AGORA2 Escherichia coli 2865200: Sulfur metabolism
Organism: Escherichia coli 2865200
13 reactions and 26 genes.

1. S-Alkyl-L-cysteine S-oxide alkyl-sulfenate-lyase
   S-Alkyl-L-cysteine S-oxide <=> 2-aminoacrylic acid + Alkyl sulfenate  (cytosol)
   Genes: WP_001710790.1 or EC2865200_RS09290

2. Adenosine phosphosulfate reductase (Menaquinol), EC 1.8.4.8
   Menaquinol 8 + Phosphoadenosine phosphosulfate => 2 H+ + Menaquinone 8 + adenosine 3,5-bismonophosphate(4-) + Sulfite  (cytosol)
   Genes: 1116026.3.3033_12.peg

3. sulfite reductase (NADPH2), EC 1.8.1.2
   5 H+ + 3 NADPH + Sulfite => 3 H2O + Hydrogen sulfide + 3 NADP+  (cytosol)
   Genes: 1116026.3.3034_14.peg or 1116026.3.3035_15.peg

4. Thiosulfate thiol sulfurtransferase
   2 Reduced glutathione + thiosulfate(2-) <=> Oxidized glutathione + Hydrogen sulfide + Sulfite  (cytosol)
   Genes: WP_000144565.1
   MetaNetX MNXR84885

5. Thiosulfate Sulfurtransferase, EC 2.8.1.1
   hydrogen cyanide + thiosulfate(2-) <=> H+ + Sulfite + thiocyanate  (cytosol)
   Genes: EC2865200_RS07525
   MetaNetX MNXR68599

6. thiol-containing-reductant:hydroperoxide oxidoreductase
   2 Aryl thiol + Hydroperoxide <=> H2O + alcohol + Oxidized thiol-containing reductant (R-S-S-R)  (cytosol)
   Genes: WP_001068682.1

7. S-Methyl-3-phospho-1-thio-D-glycerate phosphohydrolase
   H2O + S-Methyl-3-phospho-1-thio-D-glycerate <=> H+ + S-Methyl-1-thio-D-glycerate + phosphate  (cytosol)
   Genes: EC2865200_RS07730 or WP_001031727.1

8. Sulfoacetaldehyde acetyltransferase, EC 2.3.3.15
   phosphate + Sulfoacetaldehyde => Acetyl phosphate + H+ + Sulfite  (cytosol)
   Genes: EC2865200_RS22675 or WP_001285909.1

9. Sulfate adenyltransferase, EC 2.7.7.4
   ATP + GTP + H2O + sulfate => 5-adenylyl sulfate(2-) + GDP + phosphate + Diphosphate  (cytosol)
   Genes: EC2865200_RS10700 and EC2865200_RS10705
   MetaNetX MNXR69878

10. Taurine dioxygenase, EC 1.14.11.17
   2-Oxoglutarate + O2 + Taurine => Aminoacetaldehyde + CO2 + H+ + Sulfite + Succinate  (cytosol)
   Genes: EC2865200_RS22515
   MetaNetX MNXR69939

11. FMN-dependent monooxygenase taurine
   Reduced FMN + O2 + Taurine => Aminoacetaldehyde + FMN + H2O + H+ + Sulfite  (cytosol)
   Genes: WP_000055996.1 or EC2865200_RS19285
   MetaNetX MNXR82821

12. AMP,sulfite:thioredoxin-disulfide oxidoreductase(adenosine-5-phosphosulfate-forming), EC 1.8.4.10
   H2O + Phosphoadenosine phosphosulfate + Reduced thioredoxin => AMP + 2 H+ + phosphate + Sulfite + Oxidized thioredoxin  (cytosol)
   Genes: unknown gene and EC2865200_RS10650
   MetaNetX MNXR81713

13. Thioredoxin reductase (EC 1.8.1.9)
   H+ + NADPH + Oxidized thioredoxin <=> NADP+ + Reduced thioredoxin  (cytosol)
   Genes: WP_001177183.1_E or WP_001177183.1_D or WP_001177183.1_A or WP_001177183.1_F or EC2865200_RS19520 or WP_001177183.1_C or WP_001177183.1_B or WP_000537418.1
   MetaNetX MNXR84310